Clostridium_sp_M62 (aitorres2/Analysis-of-Metabolic-Interactions-in-a-Synthetic-Consortium-Including-Butyrogenic-Gut-Microbes): polyhydroxybutanoate biosynthesis
Organism: an organism or community that the file does not name
11 reactions and 4 genes.

1. Acetyl-CoA:acetyl-CoA C-acetyltransferase (rxn00178_c0), EC 2.3.1.16, 2.3.1.9
   2 Acetyl-CoA <=> CoA + Acetoacetyl-CoA  (cytosol)
   Genes: contig_34_83763_82588

2. (R)-3-Hydroxybutanoyl-CoA:NADP+ oxidoreductase (rxn01453_c0), EC 1.1.1.36
   H+ + NADPH + Acetoacetyl-CoA => NADP + (R)-3-Hydroxybutanoyl-CoA  (cytosol)
   Genes: contig_26_34643_33903

3. (S)-3-Hydroxybutanoyl-CoA:NADP+ oxidoreductase (rxn03861_c0), EC 1.1.1.157
   2 H+ + NADPH + Acetoacetyl-CoA => NADP + 3-Hydroxybutanoyl-CoA  (cytosol)
   Genes: contig_26_34643_33903 or contig_34_81391_80561

4. 3_Hydroxybutyryl_CoA_reductase (rxn11381_c0), EC 1.1.1.36
   NAD + M_3_Hydroxybutyryl_CoA <=> 2 H+ + NADH + Acetoacetyl-CoA  (cytosol)
   Genes: contig_26_34643_33903

5. butanoyl-CoA:acetyl-CoA C-butanoyltransferase (rxn00874_c0), EC 2.3.1.9, 2.3.1.16
   Acetyl-CoA + Butyryl-CoA <=> CoA + 3-Oxohexanoyl-CoA  (cytosol)
   Genes: contig_34_83769_82594

6. (3R)-3-Hydroxyacyl-CoA:NADP+ oxidoreductase (rxn12770_c0), EC 1.1.1.36
   H+ + NADPH + 3-Oxohexanoyl-CoA <=> NADP + (R)-Hydroxyhexanoyl-CoA  (cytosol)
   Genes: contig_26_34643_33903

7. (3R)-3-Hydroxyacyl-CoA:NADP+ oxidoreductase (rxn06038_c0), EC 1.1.1.36
   NADP + (R)-3-Hydroxyacyl-CoA <=> H+ + NADPH + 3-Oxoacyl-CoA  (cytosol)
   Genes: contig_26_34643_33903

8. (3R)-3-Hydroxyacyl-CoA:NADP+ oxidoreductase (rxn12767_c0), EC 1.1.1.36
   H+ + NADPH + 3-Oxodecanoyl-CoA <=> NADP + (R)-Hydroxydecanoyl-CoA  (cytosol)
   Genes: contig_26_34643_33903

9. (R)-Hydroxyacyl-CoA:NADP oxidoreductase (rxn12768_c0), EC 1.1.1.36
   H+ + NADPH + 3-Oxododecanoyl-CoA <=> NADP + (R)-3-Hydroxydodecanoyl-CoA  (cytosol)
   Genes: contig_26_34643_33903

10. (3R)-3-Hydroxyacyl-CoA:NADP+ oxidoreductase (rxn12769_c0), EC 1.1.1.36
   H+ + NADPH + 3-Oxotetradecanoyl-CoA <=> NADP + (R)-3-hydroxytetradecanoyl-coa  (cytosol)
   Genes: contig_26_34643_33903

11. (3R)-3-Hydroxyacyl-CoA:NADP+ oxidoreductase (rxn12771_c0), EC 1.1.1.36
   H+ + NADPH + 3-Oxooctanoyl-CoA <=> NADP + (R)-Hydroxyoctanoyl-CoA  (cytosol)
   Genes: contig_26_34643_33903